Histidine metabolism in Lactobacillus plantarum subsp plantarum ATCC 14917
Subsystem of AGORA2 Lactobacillus plantarum subsp plantarum ATCC 14917, a genome-scale metabolic model of Lactobacillus plantarum subsp plantarum ATCC 14917, version 2.01. It holds 13 reactions and 13 genes.
Reactions are grouped by the subsystem they have in other AGORA2 strains.

reaction | equation | compartment | EC | gene rule | PMID
ATPPRT: ATP phosphoribosyltransferase | ATP + 5-Phospho-alpha-D-ribose 1-diphosphate => Diphosphate + 1-(5-Phosphoribosyl)-ATP | cytoplasm | 2.4.2.17 | 525338.3.967_2.peg or 525338.3.968_1.peg | -
PRATPP: phosphoribosyl-ATP pyrophosphatase | Water + 1-(5-Phosphoribosyl)-ATP => proton + Diphosphate + 1-(5-Phosphoribosyl)-AMP | cytoplasm | 3.6.1.31 | 525338.3.975_4.peg | -
PRAMPC: phosphoribosyl-AMP cyclohydrolase | Water + 1-(5-Phosphoribosyl)-AMP => 1-(5-Phosphoribosyl)-5-[(5-phosphoribosylamino)methylideneamino]imidazole-4-carboxamide | cytoplasm | 3.5.4.19 | 525338.3.974_5.peg | -
PRMICI: 1-(5-phosphoribosyl)-5-[(5-phosphoribosylamino)methylideneamino)imidazole-4-carboxamide isomerase | 1-(5-Phosphoribosyl)-5-[(5-phosphoribosylamino)methylideneamino]imidazole-4-carboxamide <=> 5-[(5-phospho-1-deoxyribulos-1-ylamino)methylideneamino]-1-(5-phosphoribosyl)imidazole-4-carboxamide | cytoplasm | 5.3.1.16 | 525338.3.972_6.peg | -
IG3PS: Imidazole-glycerol-3-phosphate synthase | L-glutamine + 5-[(5-phospho-1-deoxyribulos-1-ylamino)methylideneamino]-1-(5-phosphoribosyl)imidazole-4-carboxamide => 5-Amino-1-(5-Phospho-D-ribosyl)imidazole-4-carboxamide + D-erythro-1-(Imidazol-4-yl)glycerol 3-phosphate + L-glutamate + proton | cytoplasm | 2.4.2.- | 525338.3.971_7.peg | -
IGPDH: imidazoleglycerol-phosphate dehydratase | D-erythro-1-(Imidazol-4-yl)glycerol 3-phosphate => Water + 3-(Imidazol-4-yl)-2-oxopropyl phosphate | cytoplasm | 4.2.1.19 | 525338.3.970_8.peg | -
HSTPTr: Histidinol-phosphate aminotransferase (EC 2.6.1.9) | 2-Oxoglutarate + L-Histidinol phosphate <=> L-glutamate + 3-(Imidazol-4-yl)-2-oxopropyl phosphate | cytoplasm | 2.6.1.9 | 525338.3.976_9.peg | -
HISTP: histidinol-phosphatase | Water + L-Histidinol phosphate => L-Histidinol + hydrogenphosphate | cytoplasm | 3.1.3.15 | 525338.3.966_11.peg | -
HISTD: histidinol dehydrogenase | Water + L-Histidinol + 2 Nicotinamide adenine dinucleotide => 3 proton + L-histidine + 2 Nicotinamide adenine dinucleotide - reduced | cytoplasm | 1.1.1.23 | 525338.3.969_15.peg | -
HISTDOX: L-histidinol:NAD+ oxidoreductase | L-Histidinol + Nicotinamide adenine dinucleotide <=> proton + L-Histidinal + Nicotinamide adenine dinucleotide - reduced | cytoplasm | - | 525338.3.peg.969 | -
HISTLOX: L-histidinal:NAD+ oxidoreductase | Water + L-Histidinal + Nicotinamide adenine dinucleotide => 2 proton + L-histidine + Nicotinamide adenine dinucleotide - reduced | cytoplasm | - | 525338.3.peg.969 | -
IMACTD: Imidazole Acetaldeyde Dehydrogenase | Water + imidazole-4-acetaldehyde + Nicotinamide adenine dinucleotide => 2 proton + imidazol-4-ylacetate + Nicotinamide adenine dinucleotide - reduced | cytoplasm | 1.2.1.3 | 525338.3.peg.13 | -
INHINDH: iad[c] amidohydrolase | Water + Indole-3-acetamide => indole-3-acetate + Ammonium | cytoplasm | 3.5.1.4 | 525338.3.peg.316 | -

Genes: 525338.3.967_2.peg, 525338.3.968_1.peg, 525338.3.969_15.peg, 525338.3.peg.969, 525338.3.966_11.peg, 525338.3.976_9.peg, 525338.3.971_7.peg, 525338.3.970_8.peg, 525338.3.peg.13, 525338.3.peg.316, 525338.3.974_5.peg, 525338.3.975_4.peg, 525338.3.972_6.peg